Organism: Homo sapiens
Category: Metabolic

Summary:
A triglyceride (TG, triacylglycerol, TAG, or triacylglyceride) is an ester derived from glycerol and three fatty acids. Triglycerides are the main constituents of body fat in humans and other animals, as well as vegetable fat. They are also present in the blood to enable the bidirectional transference of adipose fat and blood glucose from the liver, and are a major component of human skin oils. (Wikipedia) De novo biosynthesis of triglycerides is also known as the phosphatidic acid pathway, and it is mainly associated with the liver and adipose tissue. All membrane-localized enzymes are coloured dark green in the image. First, dihydroxyacetone phosphate (or glycerone phosphate) from glycolysis is used by the cytosolic enzyme glycerol-3-phosphate dehydrogenase [NAD(+)] to synthesize sn-glycerol 3-phosphate. Second, the mitochondrial outer membrane enzyme glycerol-3-phosphate acyltransferase esterifies an acyl-group to the sn-1 position of sn-glycerol 3-phosphate to form 1-acyl-sn-glycerol 3-phosphate (lysophosphatidic acid or LPA). The next three steps are localized to the endoplasmic reticulum membrane. The enzyme 1-acyl-sn-glycerol-3-phosphate acyltransferase converts LPA into phosphatidic acid (1,2-diacyl-sn-glycerol 3-phosphate) by esterifying an acyl-group to the sn-2 position of the glycerol backbone. Next, magnesium-dependent phosphatidate phosphatase catalyzes the conversion of phosphatidic acid into diacylglycerol. Last, the enzyme diacylglycerol O-acyltransferase synthesizes triacylglycerol from diacylglycerol and a fatty acyl-CoA.

Reactions and transport:
1. NADH + Dihydroxyacetone phosphate + Hydrogen Ion => NAD + Glycerol 3-phosphate; enzyme: Glycerol-3-phosphate dehydrogenase [NAD(+)], cytoplasmic (GPD1)
2. Isotetracosanoyl-CoA + Glycerol 3-phosphate => Coenzyme A + LPA(i-24:0/0:0); enzyme: Glycerol-3-phosphate acyltransferase 1, mitochondrial (GPAM)
3. Nonadecanoyl-CoA + LPA(i-24:0/0:0) => Coenzyme A + PA(i-24:0/19:0); enzyme: 1-acyl-sn-glycerol-3-phosphate acyltransferase alpha (AGPAT1)
4. Water + PA(i-24:0/19:0) => DG(i-24:0/19:0/0:0) + Phosphate; enzyme: Phosphatidate phosphatase LPIN1 (LPIN1)
5. DG(i-24:0/19:0/0:0) + Decanoyl-CoA => Coenzyme A + TG(i-24:0/19:0/10:0); enzyme: Diacylglycerol O-acyltransferase 1 (DGAT1)

Linked pathways:
Glycolysis via Dihydroxyacetone phosphate

Proteins:
Glycerol-3-phosphate acyltransferase 1, mitochondrial (GPAM, Q9HCL2); Glycerol-3-phosphate dehydrogenase [NAD(+)], cytoplasmic (GPD1, P21695); 1-acyl-sn-glycerol-3-phosphate acyltransferase alpha (AGPAT1, Q99943); Diacylglycerol O-acyltransferase 1 (DGAT1, O75907); Phosphatidate phosphatase LPIN1 (LPIN1, Q14693)

Metabolites:
Coenzyme A; DG(i-24:0/19:0/0:0); Decanoyl-CoA; Dihydroxyacetone phosphate; Glycerol 3-phosphate; Hydrogen Ion; Isotetracosanoyl-CoA; LPA(i-24:0/0:0); NAD; NADH; Nonadecanoyl-CoA; PA(i-24:0/19:0); Phosphate; TG(i-24:0/19:0/10:0); Water

References:
PMID 18238778, PMID 21873652, PMID 16214399, PMID 8944226, PMID 24549054, PMID 7772607, PMID 14702039, PMID 17974005

Pathway: De Novo Triacylglycerol Biosynthesis TG(i-24:0/19:0/10:0) (SMP0042682, PW043586)